# Metabolic pathways - Paludisphaera borealis (part 2 of 8)
KEGG pathway pbor01100
Organism: Paludisphaera borealis (Prokaryotes > Bacteria > Planctomycetota > Paludisphaera)
The steps and any description are KEGG's general ones. This genome's genes are matched to them by orthology.

Deoxyribonucleotide biosynthesis, ADP/GDP/CDP/UDP => dATP/dGTP/dCTP/dUTP (module M00053, complete in this genome)
4. dGDP <=> dGTP. ATP + dGDP <=> ADP + dGTP (R01857, EC 2.7.4.6). Catalysed by nucleoside-diphosphate kinase: ndkA.
5. New starting compound: CDP <=> dCDP. dCDP + Thioredoxin disulfide + H2O <=> Thioredoxin + CDP (R02024, EC 1.17.4.1). Catalysed by ribonucleoside-diphosphate reductase alpha chain: nrdJ, nrdZ, nrdA; ribonucleoside-diphosphate reductase beta chain: nrdB.
6. dCDP <=> dCTP. ATP + dCDP <=> ADP + dCTP (R02326, EC 2.7.4.6). Catalysed by nucleoside-diphosphate kinase: ndkA.
7. New starting compound: UDP <=> dUDP. dUDP + Thioredoxin disulfide + H2O <=> Thioredoxin + UDP (R02018, EC 1.17.4.1). Catalysed by ribonucleoside-diphosphate reductase alpha chain: nrdJ, nrdZ, nrdA; ribonucleoside-diphosphate reductase beta chain: nrdB.
8. dUDP <=> dUTP. ATP + dUDP <=> ADP + dUTP (R02331, EC 2.7.4.6). Catalysed by nucleoside-diphosphate kinase: ndkA.

Gluconeogenesis, oxaloacetate => fructose-6P (module M00003, complete in this genome)
1. Oxaloacetate <=> Phosphoenolpyruvate. ATP + Oxaloacetate <=> ADP + Phosphoenolpyruvate + CO2 (R00341, EC 4.1.1.49). Catalysed by phosphoenolpyruvate carboxykinase (ATP): pckA (BSF38_01882).
2. Phosphoenolpyruvate <=> 2-Phospho-D-glycerate. Reaction R00658 (eno2_1, eno2_2), as in step 9 of module M00001.
3. 2-Phospho-D-glycerate <=> 3-Phospho-D-glycerate. Reaction R01518 (gpmA, pspA_2, BSF38_00879), as in step 8 of module M00001.
4. 3-Phospho-D-glycerate <=> 3-Phospho-D-glyceroyl phosphate. Reaction R01512 (pgk_tpi), as in step 7 of module M00001.
5. 3-Phospho-D-glyceroyl phosphate <=> D-Glyceraldehyde 3-phosphate. Reaction R01061 (gap), as in step 6 of module M00001.
6. D-Glyceraldehyde 3-phosphate <=> Glycerone phosphate. Reaction R01015 (tpiA), as in step 5 of module M00001.
7. Glycerone phosphate + D-Glyceraldehyde 3-phosphate <=> D-Fructose 1,6-bisphosphate. Reaction R01068 (fbaA, fbaB), as in step 4 of module M00001.
8. D-Fructose 1,6-bisphosphate <=> D-Fructose 6-phosphate. D-Fructose 1,6-bisphosphate + H2O <=> D-Fructose 6-phosphate + Orthophosphate (R00762, EC 3.1.3.11). Catalysed by fructose-1,6-bisphosphatase II: glpX (BSF38_02048).

PreQ1 biosynthesis, GTP => 7-Aminomethyl-7-deazaguanine (module M00988, complete in this genome)
1. GTP <=> Formamidopyrimidine nucleoside triphosphate. GTP + H2O <=> Formamidopyrimidine nucleoside triphosphate (R00428, EC 3.5.4.16). Catalysed by GTP cyclohydrolase IA: folE (BSF38_00541).
2. Formamidopyrimidine nucleoside triphosphate <=> 2,5-Diaminopyrimidine nucleoside triphosphate. Formamidopyrimidine nucleoside triphosphate + H2O <=> 2,5-Diaminopyrimidine nucleoside triphosphate + Formate (R05046, EC 3.5.4.16). Catalysed by GTP cyclohydrolase IA: folE.
3. 2,5-Diaminopyrimidine nucleoside triphosphate <=> 2,5-Diamino-6-(5'-triphosphoryl-3',4'-trihydroxy-2'-oxopentyl)-amino-4-oxopyrimidine (R05048, EC 3.5.4.16). Catalysed by GTP cyclohydrolase IA: folE.
4. 2,5-Diamino-6-(5'-triphosphoryl-3',4'-trihydroxy-2'-oxopentyl)-amino-4-oxopyrimidine <=> 7,8-Dihydroneopterin 3'-triphosphate. 7,8-Dihydroneopterin 3'-triphosphate + H2O <=> 2,5-Diamino-6-(5'-triphosphoryl-3',4'-trihydroxy-2'-oxopentyl)-amino-4-oxopyrimidine (R04639, EC 3.5.4.16). Catalysed by GTP cyclohydrolase IA: folE.
5. 7,8-Dihydroneopterin 3'-triphosphate <=> 6-Carboxy-5,6,7,8-tetrahydropterin. 7,8-Dihydroneopterin 3'-triphosphate + H2O <=> 6-Carboxy-5,6,7,8-tetrahydropterin + Acetaldehyde + Triphosphate (R09959, EC 4.1.2.50). Catalysed by 6-pyruvoyltetrahydropterin/6-carboxytetrahydropterin synthase: BSF38_00160, BSF38_00958.
6. 6-Carboxy-5,6,7,8-tetrahydropterin <=> 7-Carboxy-7-carbaguanine. 6-Carboxy-5,6,7,8-tetrahydropterin <=> 7-Carboxy-7-carbaguanine + Ammonia (R10002, EC 4.3.99.3). Catalysed by 7-carboxy-7-deazaguanine synthase: queE (BSF38_05292).
7. 7-Carboxy-7-carbaguanine <=> 7-Cyano-7-carbaguanine. 2 ATP + Ammonia + 7-Carboxy-7-carbaguanine <=> 2 AMP + 2 Diphosphate + 7-Cyano-7-carbaguanine (R09978, EC 6.3.4.20). Catalysed by 7-cyano-7-deazaguanine synthase: queC_1 (BSF38_00957), queC_2 (BSF38_04339).
8. 7-Cyano-7-carbaguanine <=> 7-Aminomethyl-7-carbaguanine. 7-Aminomethyl-7-carbaguanine + 2 NADP+ <=> 7-Cyano-7-carbaguanine + 2 NADPH + 2 H+ (R07605, EC 1.7.1.13). Catalysed by 7-cyano-7-deazaguanine reductase: queF (BSF38_04984).

Lycopene biosynthesis, geranylgeranyl-PP => lycopene (module M00097, complete in this genome)
1. Geranylgeranyl diphosphate <=> Prephytoene diphosphate. 2 Geranylgeranyl diphosphate <=> Diphosphate + Prephytoene diphosphate (R02065, EC 2.5.1.32). Catalysed by 15-cis-phytoene synthase: crtB_1 (BSF38_05208).
2. Prephytoene diphosphate <=> 15-cis-Phytoene. Prephytoene diphosphate <=> Diphosphate + 15-cis-Phytoene (R04218, EC 2.5.1.32). Catalysed by 15-cis-phytoene synthase: crtB_1.
3. 15-cis-Phytoene <=> 15,9'-dicis-Phytofluene. Reaction R09653. No gene is listed for this step.
4. 15,9'-dicis-Phytofluene <=> 9,15,9'-tricis-zeta-Carotene. Reaction R09654. No gene is listed for this step.
5. 9,15,9'-tricis-zeta-Carotene <=> 9,9'-dicis-zeta-Carotene. Reaction R09655. No gene is listed for this step.
6. 9,9'-dicis-zeta-Carotene <=> 7,9,9'-tricis-Neurosporene. Reaction R09656. No gene is listed for this step.
7. 7,9,9'-tricis-Neurosporene <=> 7,9,7',9'-tetracis-Lycopene. Reaction R09658. No gene is listed for this step.
8. 7,9,7',9'-tetracis-Lycopene <=> Lycopene. Reaction R07512. No gene is listed for this step.
9. From the product of step 2: 15-cis-Phytoene <=> all-trans-Phytofluene. 15-cis-Phytoene + Acceptor <=> all-trans-Phytofluene + Reduced acceptor (R09692, EC 1.3.99.28, 1.3.99.29, 1.3.99.31). Catalysed by phytoene desaturase: carC (BSF38_05170).
10. all-trans-Phytofluene <=> all-trans-zeta-Carotene. all-trans-Phytofluene + Acceptor <=> all-trans-zeta-Carotene + Reduced acceptor (R04787, EC 1.3.99.28, 1.3.99.29, 1.3.99.31). Catalysed by phytoene desaturase: carC.
11. all-trans-zeta-Carotene <=> all-trans-Neurosporene. all-trans-zeta-Carotene + Reduced acceptor + Oxygen <=> all-trans-Neurosporene + 2 H2O + Acceptor (R04798, EC 1.3.99.26, 1.3.99.28, 1.3.99.31). Catalysed by phytoene desaturase: carC.
12. all-trans-Neurosporene <=> Lycopene. all-trans-Neurosporene + Reduced acceptor + Oxygen <=> Lycopene + Acceptor + 2 H2O (R04800, EC 1.3.99.26, 1.3.99.31). Catalysed by phytoene desaturase: carC.

Trehalose biosynthesis, D-glucose-1P => trehalose (module M00565, complete in this genome)
1. D-Glucose 1-phosphate <=> ADP-glucose. ATP + D-Glucose 1-phosphate <=> Diphosphate + ADP-glucose (R00948, EC 2.7.7.27). Catalysed by glucose-1-phosphate adenylyltransferase: glgC_1 (BSF38_02994), glgC_2 (BSF38_04164).
2. ADP-glucose <=> Amylose. ADP-glucose + Amylose <=> ADP + Amylose (R02421, EC 2.4.1.21). Catalysed by starch synthase: BSF38_04992.
3. Amylose <=> Starch (R02110, EC 2.4.1.18). Catalysed by 1,4-alpha-glucan branching enzyme: BSF38_04644; 1,4-alpha-glucan branching enzyme: BSF38_05238.
4. Starch <=> Maltodextrin. Starch + n H2O <=> (n+1) Maltodextrin (R11261, EC 3.2.1.68). Catalysed by isoamylase: BSF38_01066, BSF38_02412.
5. Maltodextrin <=> 1-alpha-D-[(1->4)-alpha-D-Glucosyl](n-1)-alpha-D-glucopyranoside (R01824, EC 5.4.99.15). Catalysed by (1->4)-alpha-D-glucan 1-alpha-D-glucosylmutase: BSF38_02411.
6. 1-alpha-D-[(1->4)-alpha-D-Glucosyl](n-1)-alpha-D-glucopyranoside <=> alpha,alpha-Trehalose. 1-alpha-D-[(1->4)-alpha-D-Glucosyl](n-1)-alpha-D-glucopyranoside + H2O <=> alpha,alpha-Trehalose + Maltodextrin (R11256, EC 3.2.1.141). Catalysed by maltooligosyltrehalose trehalohydrolase: BSF38_02409.

Ornithine biosynthesis, glutamate => ornithine (module M00028, complete in this genome)
1. L-Glutamate <=> N-Acetyl-L-glutamate. Acetyl-CoA + L-Glutamate <=> CoA + N-Acetyl-L-glutamate (R00259, EC 2.3.1.1). Catalysed by amino-acid N-acetyltransferase: argA (BSF38_00525); glutamate N-acetyltransferase / amino-acid N-acetyltransferase: argJ (BSF38_04380).
2. N-Acetyl-L-glutamate <=> N-Acetyl-L-glutamate 5-phosphate. ATP + N-Acetyl-L-glutamate <=> ADP + N-Acetyl-L-glutamate 5-phosphate (R02649, EC 2.7.2.8). Catalysed by acetylglutamate kinase: argB (BSF38_04373).
3. N-Acetyl-L-glutamate 5-phosphate <=> N-Acetyl-L-glutamate 5-semialdehyde. N-Acetyl-L-glutamate 5-semialdehyde + Orthophosphate + NADP+ <=> N-Acetyl-L-glutamate 5-phosphate + NADPH + H+ (R03443, EC 1.2.1.38). Catalysed by N-acetyl-gamma-glutamyl-phosphate reductase: argC (BSF38_04968).
4. N-Acetyl-L-glutamate 5-semialdehyde <=> N-Acetylornithine. N-Acetylornithine + 2-Oxoglutarate <=> N-Acetyl-L-glutamate 5-semialdehyde + L-Glutamate (R02283, EC 2.6.1.11). Catalysed by acetylornithine/N-succinyldiaminopimelate aminotransferase: argD_2 (BSF38_04374).
5. N-Acetylornithine <=> L-Ornithine. N-Acetylornithine + L-Glutamate <=> L-Ornithine + N-Acetyl-L-glutamate (R02282, EC 2.3.1.35). Catalysed by glutamate N-acetyltransferase / amino-acid N-acetyltransferase: argJ.

Guanine ribonucleotide biosynthesis, IMP => GDP,GTP (module M00050, complete in this genome)
1. IMP <=> Xanthosine 5'-phosphate. IMP + NAD+ + H2O <=> Xanthosine 5'-phosphate + NADH + H+ (R01130, EC 1.1.1.205). Catalysed by IMP dehydrogenase: guaB (BSF38_03405).
2. Xanthosine 5'-phosphate <=> GMP. ATP + Xanthosine 5'-phosphate + Ammonia <=> AMP + Diphosphate + GMP (R01230, EC 6.3.5.2). Catalysed by GMP synthase (glutamine-hydrolysing): guaA (BSF38_04332). Alternatively: ATP + Xanthosine 5'-phosphate + L-Glutamine + H2O <=> AMP + Diphosphate + GMP + L-Glutamate (R01231, EC 6.3.5.2). Catalysed by GMP synthase (glutamine-hydrolysing): guaA.
3. GMP <=> GDP. ATP + GMP <=> ADP + GDP (R00332, EC 2.7.4.8). Catalysed by guanylate kinase: gmk (BSF38_04188).
4. GDP <=> GTP. ATP + GDP <=> ADP + GTP (R00330, EC 2.7.4.6). Catalysed by nucleoside-diphosphate kinase: ndkA.

Pyrimidine ribonucleotide biosynthesis, UMP => UDP/UTP,CDP/CTP (module M00052, complete in this genome)
1. UMP <=> UDP. ATP + UMP <=> ADP + UDP (R00158, EC 2.7.4.22). Catalysed by uridylate kinase: pyrH (BSF38_04357).
2. UDP <=> UTP. ATP + UDP <=> ADP + UTP (R00156, EC 2.7.4.6). Catalysed by nucleoside-diphosphate kinase: ndkA.
3. UTP <=> CTP. ATP + UTP + Ammonia <=> ADP + Orthophosphate + CTP (R00571, EC 6.3.4.2). Catalysed by CTP synthase: pyrG (BSF38_02061). Alternatively: ATP + UTP + L-Glutamine + H2O <=> ADP + Orthophosphate + CTP + L-Glutamate (R00573, EC 6.3.4.2). Catalysed by CTP synthase: pyrG.
4. CTP <=> CDP. ATP + CDP <=> ADP + CTP (R00570, EC 2.7.4.6). Catalysed by nucleoside-diphosphate kinase: ndkA.

ADP-LDmanHep biosynthesis, sedoheptulose-7P => ADP-LDmanHep (module M00064, complete in this genome)
1. Sedoheptulose 7-phosphate <=> D-glycero-beta-D-manno-Heptose 7-phosphate (R05645, EC 5.3.1.28). Catalysed by D-sedoheptulose 7-phosphate isomerase: gmhA_2 (BSF38_05335), gmhA1 (BSF38_05600).
2. D-glycero-beta-D-manno-Heptose 7-phosphate <=> D-glycero-beta-D-manno-Heptose 1,7-bisphosphate. ATP + D-glycero-beta-D-manno-Heptose 7-phosphate <=> ADP + D-glycero-beta-D-manno-Heptose 1,7-bisphosphate (R05646, EC 2.7.1.167). Catalysed by D-beta-D-heptose 7-phosphate kinase / D-beta-D-heptose 1-phosphate adenosyltransferase: hldE (BSF38_10011).
3. D-glycero-beta-D-manno-Heptose 1,7-bisphosphate <=> D-glycero-beta-D-manno-Heptose 1-phosphate. D-glycero-beta-D-manno-Heptose 1,7-bisphosphate + H2O <=> D-glycero-beta-D-manno-Heptose 1-phosphate + Orthophosphate (R05647, EC 3.1.3.82). Catalysed by D-glycero-D-manno-heptose 1,7-bisphosphate phosphatase: gmhB (BSF38_10023).
4. D-glycero-beta-D-manno-Heptose 1-phosphate <=> ADP-D-glycero-beta-D-manno-heptose. ATP + D-glycero-beta-D-manno-Heptose 1-phosphate <=> Diphosphate + ADP-D-glycero-beta-D-manno-heptose (R05644, EC 2.7.7.70). Catalysed by D-beta-D-heptose 7-phosphate kinase / D-beta-D-heptose 1-phosphate adenosyltransferase: hldE.
5. ADP-D-glycero-beta-D-manno-heptose <=> ADP-L-glycero-beta-D-manno-heptose (R05176, EC 5.1.3.20). Catalysed by ADP-L-glycero-D-manno-heptose 6-epimerase: hldD (BSF38_04397).

NAD biosynthesis, aspartate => quinolinate => NAD (module M00115, complete in this genome)
1. L-Aspartate <=> Iminoaspartate. L-Aspartate + Oxygen <=> Iminoaspartate + Hydrogen peroxide (R00481, EC 1.4.3.16). Catalysed by L-aspartate oxidase: nadB (BSF38_04409).
2. Iminoaspartate <=> Quinolinate. Quinolinate + 2 H2O + Orthophosphate <=> Iminoaspartate + Glycerone phosphate (R04292, EC 2.5.1.72). Catalysed by quinolinate synthase: nadA (BSF38_04645).
3. Quinolinate <=> Nicotinate D-ribonucleotide. Nicotinate D-ribonucleotide + Diphosphate + CO2 <=> Quinolinate + 5-Phospho-alpha-D-ribose 1-diphosphate (R03348, EC 2.4.2.19). Catalysed by nicotinate-nucleotide pyrophosphorylase (carboxylating): nadC (BSF38_03768).
4. Nicotinate D-ribonucleotide <=> Deamino-NAD+. ATP + Nicotinate D-ribonucleotide <=> Diphosphate + Deamino-NAD+ (R03005, EC 2.7.7.18). Catalysed by nicotinate-nucleotide adenylyltransferase: nadD (BSF38_03688).
5. Deamino-NAD+ <=> NAD+. ATP + Deamino-NAD+ + L-Glutamine + H2O <=> AMP + Diphosphate + NAD+ + L-Glutamate (R00257, EC 6.3.5.1). Catalysed by NAD+ synthase (glutamine-hydrolysing): BSF38_03559.

Pantothenate biosynthesis, valine/L-aspartate => pantothenate (module M00119, complete in this genome)
1. L-Valine <=> 3-Methyl-2-oxobutanoic acid. Reaction R01214 (ilvE_1, ilvE_2), as in step 5 of module M00019.
2. 3-Methyl-2-oxobutanoic acid <=> 2-Dehydropantoate. 5,10-Methylenetetrahydrofolate + 3-Methyl-2-oxobutanoic acid + H2O <=> Tetrahydrofolate + 2-Dehydropantoate (R01226, EC 2.1.2.11). Catalysed by 3-methyl-2-oxobutanoate hydroxymethyltransferase: panB (BSF38_04930).
3. 2-Dehydropantoate <=> (R)-Pantoate. (R)-Pantoate + NADP+ <=> 2-Dehydropantoate + NADPH + H+ (R02472, EC 1.1.1.169). Catalysed by 2-dehydropantoate 2-reductase: BSF38_03013.
4. New starting compound: L-Aspartate <=> beta-Alanine. L-Aspartate <=> beta-Alanine + CO2 (R00489, EC 4.1.1.11). Catalysed by aspartate 1-decarboxylase: panD (BSF38_03705).
5. (R)-Pantoate + beta-Alanine <=> Pantothenate. ATP + (R)-Pantoate + beta-Alanine <=> AMP + Diphosphate + Pantothenate (R02473, EC 6.3.2.1). Catalysed by pantoate--beta-alanine ligase: panC (BSF38_03704).

Assimilatory sulfate reduction, sulfate => H2S (module M00176, complete in this genome)
1. Sulfate <=> Adenylyl sulfate. ATP + Sulfate <=> Diphosphate + Adenylyl sulfate (R00529, EC 2.7.7.4). Catalysed by bifunctional enzyme CysN/CysC: cysNC (BSF38_03480); sulfate adenylyltransferase subunit 2: cysD (BSF38_03481); sulfate adenylyltransferase: sat_cysC (BSF38_05792).
2. Adenylyl sulfate <=> 3'-Phosphoadenylyl sulfate. ATP + Adenylyl sulfate <=> ADP + 3'-Phosphoadenylyl sulfate (R00509, EC 2.7.1.25). Catalysed by bifunctional enzyme CysN/CysC: cysNC.
3. 3'-Phosphoadenylyl sulfate <=> Sulfite. Thioredoxin + 3'-Phosphoadenylyl sulfate <=> Thioredoxin disulfide + Sulfite + Adenosine 3',5'-bisphosphate (R02021, EC 1.8.4.8). Catalysed by phosphoadenosine phosphosulfate reductase: cysH (BSF38_05790).
4. Sulfite <=> Hydrogen sulfide. Hydrogen sulfide + 3 NADP+ + 3 H2O <=> Sulfite + 3 NADPH + 3 H+ (R00858, EC 1.8.1.2). Catalysed by sulfite reductase (NADPH) flavoprotein alpha-component: cysJ (BSF38_01031). Alternatively: Hydrogen sulfide + 6 Oxidized ferredoxin + 3 H2O <=> Sulfite + 6 Reduced ferredoxin + 6 H+ (R00859, EC 1.8.7.1). Catalysed by sulfite reductase (ferredoxin): sir_2 (BSF38_01633).

Glycogen biosynthesis, glucose-1P => glycogen/starch (module M00854, complete in this genome)
1. D-Glucose 1-phosphate <=> UDP-glucose. UTP + D-Glucose 1-phosphate <=> Diphosphate + UDP-glucose (R00289, EC 2.7.7.9). Catalysed by UTP--glucose-1-phosphate uridylyltransferase: gtaB (BSF38_04632).
2. UDP-glucose <=> Amylose. UDP-glucose + Amylose <=> UDP + Amylose (R00292, EC 2.4.1.11). Catalysed by glycogen synthase: BSF38_00465, BSF38_01867, BSF38_02973.
3. From the substrate of step 1: D-Glucose 1-phosphate <=> ADP-glucose. Reaction R00948 (glgC_1, glgC_2), as in step 1 of module M00565.
4. ADP-glucose <=> Amylose. Reaction R02421 (BSF38_04992), as in step 2 of module M00565.
5. Amylose <=> Starch. Reaction R02110 (BSF38_04644, BSF38_05238), as in step 3 of module M00565.

Molybdenum cofactor biosynthesis, GTP => molybdenum cofactor (module M00880, complete in this genome)
1. GTP <=> (8S)-3',8-Cyclo-7,8-dihydroguanosine 5'-triphosphate. GTP + S-Adenosyl-L-methionine + Reduced acceptor <=> (8S)-3',8-Cyclo-7,8-dihydroguanosine 5'-triphosphate + 5'-Deoxyadenosine + L-Methionine + Acceptor (R09394, EC 4.1.99.22). Catalysed by GTP 3',8-cyclase: moaA2 (BSF38_01134).
2. (8S)-3',8-Cyclo-7,8-dihydroguanosine 5'-triphosphate <=> Precursor Z. (8S)-3',8-Cyclo-7,8-dihydroguanosine 5'-triphosphate + H2O <=> Precursor Z + Diphosphate (R11372, EC 4.6.1.17). Catalysed by cyclic pyranopterin monophosphate synthase: moaC1 (BSF38_02672).
3. Precursor Z <=> Molybdopterin. Precursor Z + 2 Thiocarboxy-[sulfur-carrier protein] <=> Molybdopterin + 2 Sulfur-carrier protein (R09395, EC 2.8.1.12). Catalysed by molybdopterin synthase catalytic subunit: moaE (BSF38_01135).
4. Molybdopterin <=> Adenylated molybdopterin. ATP + Molybdopterin <=> Diphosphate + Adenylated molybdopterin (R09726, EC 2.7.7.75). Catalysed by molybdopterin adenylyltransferase: moaB (BSF38_00445).
5. Adenylated molybdopterin <=> Molybdoenzyme molybdenum cofactor. Adenylated molybdopterin + Molybdate <=> Molybdoenzyme molybdenum cofactor + AMP + H2O (R09735, EC 2.10.1.1). Catalysed by molybdopterin molybdotransferase: moeA (BSF38_04998).

Methionine degradation (module M00035, complete in this genome)
1. L-Methionine <=> S-Adenosyl-L-methionine. Orthophosphate + Diphosphate + S-Adenosyl-L-methionine <=> ATP + L-Methionine + H2O (R00177, EC 2.5.1.6). Catalysed by S-adenosylmethionine synthetase: metK (BSF38_02570).
2. S-Adenosyl-L-methionine <=> S-Adenosyl-L-homocysteine. S-Adenosyl-L-methionine + DNA cytosine <=> S-Adenosyl-L-homocysteine + 5-Methylcytosine in DNA (R04858, EC 2.1.1.37). Catalysed by DNA (cytosine-5)-methyltransferase 1: hhaIM (BSF38_03130).
3. S-Adenosyl-L-homocysteine <=> L-Homocysteine. S-Adenosyl-L-homocysteine + H2O <=> Adenosine + L-Homocysteine (R00192, EC 3.13.2.1). Catalysed by adenosylhomocysteinase: ahcY_1 (BSF38_02530), ahcY_2 (BSF38_02531).
4. L-Serine + L-Homocysteine <=> L-Cystathionine. L-Serine + L-Homocysteine <=> L-Cystathionine + H2O (R01290, EC 4.2.1.22). Catalysed by cystathionine beta-synthase: cbs (BSF38_05618).

Adenine ribonucleotide biosynthesis, IMP => ADP,ATP (module M00049, complete in this genome)
1. IMP <=> N6-(1,2-Dicarboxyethyl)-AMP. GTP + IMP + L-Aspartate <=> GDP + Orthophosphate + N6-(1,2-Dicarboxyethyl)-AMP (R01135, EC 6.3.4.4). Catalysed by adenylosuccinate synthase: purA (BSF38_01500).
2. N6-(1,2-Dicarboxyethyl)-AMP <=> AMP. N6-(1,2-Dicarboxyethyl)-AMP <=> Fumarate + AMP (R01083, EC 4.3.2.2). Catalysed by adenylosuccinate lyase: purB.
3. AMP <=> ADP. ATP + AMP <=> 2 ADP (R00127, EC 2.7.4.3). Catalysed by adenylate kinase: adk (BSF38_04182).
4. ADP <=> ATP. ATP + NDP <=> ADP + Nucleoside triphosphate (R00331, EC 2.7.4.6). Catalysed by nucleoside-diphosphate kinase: ndkA.

CMP-KDO biosynthesis, ribulose-5P => CMP-KDO (module M00063, complete in this genome)
1. D-Ribulose 5-phosphate <=> D-Arabinose 5-phosphate. D-Arabinose 5-phosphate <=> D-Ribulose 5-phosphate (R01530, EC 5.3.1.13). Catalysed by arabinose-5-phosphate isomerase: kpsF (BSF38_02958).
2. D-Arabinose 5-phosphate <=> 3-Deoxy-D-manno-octulosonate 8-phosphate. 3-Deoxy-D-manno-octulosonate 8-phosphate + Orthophosphate <=> Phosphoenolpyruvate + D-Arabinose 5-phosphate + H2O (R03254, EC 2.5.1.55). Catalysed by 2-dehydro-3-deoxyphosphooctonate aldolase (KDO 8-P synthase): kdsA (BSF38_05138).
3. 3-Deoxy-D-manno-octulosonate 8-phosphate <=> 3-Deoxy-D-manno-octulosonate. 3-Deoxy-D-manno-octulosonate 8-phosphate + H2O <=> 3-Deoxy-D-manno-octulosonate + Orthophosphate (R03350, EC 3.1.3.45). Catalysed by 3-deoxy-D-manno-octulosonate 8-phosphate phosphatase (KDO 8-P phosphatase): kdsC (BSF38_02959).
4. 3-Deoxy-D-manno-octulosonate <=> CMP-3-deoxy-D-manno-octulosonate. CTP + 3-Deoxy-D-manno-octulosonate <=> Diphosphate + CMP-3-deoxy-D-manno-octulosonate (R03351, EC 2.7.7.38). Catalysed by 3-deoxy-manno-octulosonate cytidylyltransferase (CMP-KDO synthetase): kpsU (BSF38_04620).

C1-unit interconversion, prokaryotes (module M00140, complete in this genome)
1. Tetrahydrofolate <=> 5,10-Methylenetetrahydrofolate. 5,10-Methylenetetrahydrofolate + Glycine + H2O <=> Tetrahydrofolate + L-Serine (R00945, EC 2.1.2.1). Catalysed by glycine hydroxymethyltransferase: glyA (BSF38_01036).
2. 5,10-Methylenetetrahydrofolate <=> 5,10-Methenyltetrahydrofolate. 5,10-Methylenetetrahydrofolate + NADP+ <=> 5,10-Methenyltetrahydrofolate + NADPH (R01220, EC 1.5.1.5). Catalysed by methylenetetrahydrofolate/methylenetetrahydromethanopterin dehydrogenase (NADP+): mtdA (BSF38_04914); methylenetetrahydrofolate dehydrogenase (NADP+) / methenyltetrahydrofolate cyclohydrolase: folD (BSF38_00149).
3. 5,10-Methenyltetrahydrofolate <=> 10-Formyltetrahydrofolate. 5,10-Methenyltetrahydrofolate + H2O <=> 10-Formyltetrahydrofolate + H+ (R01655, EC 3.5.4.9). Catalysed by methylenetetrahydrofolate dehydrogenase (NADP+) / methenyltetrahydrofolate cyclohydrolase: folD.
4. 10-Formyltetrahydrofolate <=> Tetrahydrofolate. Tetrahydrofolate + Formate + ATP <=> ADP + Orthophosphate + 10-Formyltetrahydrofolate (R00943, EC 6.3.4.3). Catalysed by formate--tetrahydrofolate ligase: fhs (BSF38_05496).

Coenzyme A biosynthesis, pantothenate => CoA (module M00120, complete in this genome)
1. Pantothenate <=> D-4'-Phosphopantothenate. ATP + Pantothenate <=> ADP + D-4'-Phosphopantothenate (R03018, EC 2.7.1.33). Catalysed by type III pantothenate kinase: coaX (BSF38_04336).
2. D-4'-Phosphopantothenate <=> (R)-4'-Phosphopantothenoyl-L-cysteine. CTP + D-4'-Phosphopantothenate + L-Cysteine <=> CMP + Diphosphate + (R)-4'-Phosphopantothenoyl-L-cysteine (R04231, EC 6.3.2.5). Catalysed by phosphopantothenate---cysteine ligase (CTP): BSF38_05132.
3. (R)-4'-Phosphopantothenoyl-L-cysteine <=> Pantetheine 4'-phosphate. (R)-4'-Phosphopantothenoyl-L-cysteine <=> Pantetheine 4'-phosphate + CO2 (R03269, EC 4.1.1.36). Catalysed by phosphopantothenoylcysteine decarboxylase: coaBC (BSF38_01609).
4. Pantetheine 4'-phosphate <=> Dephospho-CoA. ATP + Pantetheine 4'-phosphate <=> Diphosphate + Dephospho-CoA (R03035, EC 2.7.7.3). Catalysed by pantetheine-phosphate adenylyltransferase: coaD (BSF38_01443).
5. Dephospho-CoA <=> CoA. ATP + Dephospho-CoA <=> ADP + CoA (R00130, EC 2.7.1.24). Catalysed by dephospho-CoA kinase: coaE (BSF38_01073).

Glycine cleavage system (module M00621, complete in this genome)
1. Glycine + Lipoylprotein <=> [Protein]-S8-aminomethyldihydrolipoyllysine + CO2 (R03425, EC 1.4.4.2). Catalysed by glycine cleavage system P protein (glycine dehydrogenase) subunit 1: gcvPA (BSF38_01785); glycine cleavage system P protein (glycine dehydrogenase) subunit 2: gcvPB (BSF38_01786).
2. [Protein]-S8-aminomethyldihydrolipoyllysine + Tetrahydrofolate <=> Dihydrolipoylprotein + 5,10-Methylenetetrahydrofolate + Ammonia (R04125, EC 2.1.2.10). Catalysed by glycine cleavage system T protein (aminomethyltransferase): gcvT_1 (BSF38_01783).
3. Dihydrolipoylprotein <=> Lipoylprotein. Dihydrolipoylprotein + NAD+ <=> Lipoylprotein + NADH + H+ (R03815, EC 1.8.1.4). Catalysed by dihydrolipoyl dehydrogenase: lpd3_1, lpd3_2.
4. From the substrate of step 2: Glycine + Tetrahydrofolate <=> Ammonia + 5,10-Methylenetetrahydrofolate. Glycine + Tetrahydrofolate + NAD+ <=> 5,10-Methylenetetrahydrofolate + Ammonia + CO2 + NADH + H+ (R01221, EC 1.4.1.27). Catalysed by glycine cleavage system P protein (glycine dehydrogenase) subunit 1: gcvPA; glycine cleavage system P protein (glycine dehydrogenase) subunit 2: gcvPB; dihydrolipoyl dehydrogenase: lpd3_1, lpd3_2; glycine cleavage system T protein (aminomethyltransferase): gcvT_1; glycine cleavage system H protein: gcvH (BSF38_01784).

Galactose degradation, Leloir pathway, galactose => alpha-D-glucose-1P (module M00632, complete in this genome)
1. D-Galactose <=> alpha-D-Galactose (R10619, EC 5.1.3.3). Catalysed by aldose 1-epimerase: galM (BSF38_03779), mro (BSF38_04405).
2. alpha-D-Galactose <=> alpha-D-Galactose 1-phosphate. ATP + alpha-D-Galactose <=> ADP + alpha-D-Galactose 1-phosphate (R01092, EC 2.7.1.6). Catalysed by galactokinase: galK_1 (BSF38_02571), galK_2 (BSF38_03581).
3. alpha-D-Galactose 1-phosphate + UDP-glucose <=> UDP-alpha-D-galactose + D-Glucose 1-phosphate. UDP-glucose + alpha-D-Galactose 1-phosphate <=> D-Glucose 1-phosphate + UDP-alpha-D-galactose (R00955, EC 2.7.7.12). Catalysed by UDPglucose--hexose-1-phosphate uridylyltransferase: galT_1 (BSF38_03582), galT_2 (BSF38_04990).
4. UDP-alpha-D-galactose <=> UDP-glucose. UDP-glucose <=> UDP-alpha-D-galactose (R00291, EC 5.1.3.2). Catalysed by UDP-glucose 4-epimerase: wbgU_1 (BSF38_00707), galE_1 (BSF38_01109), wbgU_2 (BSF38_01367), arnA (BSF38_02102), galE_3 (BSF38_03580), BSF38_10020.

Assimilatory nitrate reduction, nitrate => ammonia (module M00531, complete in this genome)
1. Nitrate <=> Nitrite. Nitrite + Acceptor + H2O <=> Nitrate + Reduced acceptor (R00798, EC 1.7.99.-). Catalysed by assimilatory nitrate reductase catalytic subunit: nasC (BSF38_01032).
2. Nitrite <=> Ammonia. Ammonia + 2 H2O + 6 Oxidized ferredoxin <=> Nitrite + 6 Reduced ferredoxin + 6 H+ (R00790, EC 1.7.7.1). Catalysed by ferredoxin-nitrite reductase: sir_1 (BSF38_01030). Alternatively: Ammonia + 3 NAD+ + 2 H2O <=> Nitrite + 3 NADH + 3 H+ (R00787, EC 1.7.1.4). Catalysed by nitrite reductase [NAD(P)H] large subunit: nasD (BSF38_01033). Alternatively: Ammonia + 3 NADP+ + 2 H2O <=> Nitrite + 3 NADPH + 3 H+ (R00789, EC 1.7.1.4). Catalysed by nitrite reductase [NAD(P)H] large subunit: nasD.

Leucine biosynthesis, 2-oxoisovalerate => 2-oxoisocaproate (module M00432, complete in this genome)
1. 3-Methyl-2-oxobutanoic acid + Acetyl-CoA <=> alpha-Isopropylmalate. alpha-Isopropylmalate + CoA <=> Acetyl-CoA + 3-Methyl-2-oxobutanoic acid + H2O (R01213, EC 2.3.3.13). Catalysed by 2-isopropylmalate synthase: cimA (BSF38_00972), leuA (BSF38_04259).
2. alpha-Isopropylmalate => (2R,3S)-3-Isopropylmalate. alpha-Isopropylmalate <=> 2-Isopropylmaleate + H2O (R03968, EC 4.2.1.33). Catalysed by 3-isopropylmalate/(R)-2-methylmalate dehydratase large subunit: leuC (BSF38_05787); 3-isopropylmalate/(R)-2-methylmalate dehydratase small subunit: leuD1 (BSF38_05788). Then: (2R,3S)-3-Isopropylmalate <=> 2-Isopropylmaleate + H2O (R04001, EC 4.2.1.33). Catalysed by 3-isopropylmalate/(R)-2-methylmalate dehydratase large subunit: leuC; 3-isopropylmalate/(R)-2-methylmalate dehydratase small subunit: leuD1.
3. (2R,3S)-3-Isopropylmalate <=> 4-Methyl-2-oxopentanoate. (2R,3S)-3-Isopropylmalate + NAD+ <=> (2S)-2-Isopropyl-3-oxosuccinate + NADH + H+ (R04426, EC 1.1.1.85). Catalysed by 3-isopropylmalate dehydrogenase: dmlA (BSF38_04834). Then: 4-Methyl-2-oxopentanoate + CO2 <=> (2S)-2-Isopropyl-3-oxosuccinate (R01652). Non-enzymatic.

Fatty acid biosynthesis, initiation (module M00082, complete in this genome)
1. Acetyl-CoA <=> Malonyl-CoA. ATP + Acetyl-CoA + HCO3- <=> ADP + Orthophosphate + Malonyl-CoA (R00742, EC 6.4.1.2). Catalysed by acetyl-CoA carboxylase, biotin carboxylase subunit: accC (BSF38_00106); acetyl-CoA carboxylase carboxyl transferase subunit alpha: accA (BSF38_01012); acetyl-CoA carboxylase carboxyl transferase subunit beta: accD (BSF38_04129); acetyl-CoA carboxylase biotin carboxyl carrier protein: accB (BSF38_00107).
2. Malonyl-CoA <=> Malonyl-[acyl-carrier protein]. Malonyl-CoA + Acyl-carrier protein <=> CoA + Malonyl-[acyl-carrier protein] (R01626, EC 2.3.1.39). Catalysed by [acyl-carrier-protein] S-malonyltransferase: fabD (BSF38_02687).
3. From the substrate of step 1: Acetyl-CoA <=> Acetyl-[acyl-carrier protein]. Reaction R01624. No gene is listed for this step.
4. Acetyl-[acyl-carrier protein] + Malonyl-[acyl-carrier protein] <=> Acetoacetyl-[acp]. Reaction R04355 (fabF_1, fabF_2, fabF_3, fabF_4, fabF_5, fabF_6, fabF_7), as in step 1 of module M00083.
  Alternative to steps 3-4: Acetyl-CoA + Malonyl-[acyl-carrier protein] <=> Acetoacetyl-[acp]. Acetyl-CoA + Malonyl-[acyl-carrier protein] <=> Acetoacetyl-[acp] + CoA + CO2 (R10707, EC 2.3.1.180). Catalysed by 3-oxoacyl-[acyl-carrier-protein] synthase III: fabH_1 (BSF38_04591).

dTDP-L-Rha biosynthesis, Glc-1P => dTDP-L-Rha (module M00793, complete in this genome)
1. D-Glucose 1-phosphate <=> dTDP-glucose. dTTP + D-Glucose 1-phosphate <=> Diphosphate + dTDP-glucose (R02328, EC 2.7.7.24). Catalysed by glucose-1-phosphate thymidylyltransferase: rmlA (BSF38_10008).
2. dTDP-glucose <=> dTDP-4-oxo-6-deoxy-D-glucose. dTDP-glucose <=> dTDP-4-oxo-6-deoxy-D-glucose + H2O (R06513, EC 4.2.1.46). Catalysed by dTDP-glucose 4,6-dehydratase: rfbB_1 (BSF38_01587), rfbB_2 (BSF38_03322).
3. dTDP-4-oxo-6-deoxy-D-glucose <=> dTDP-4-dehydro-beta-L-rhamnose (R06514, EC 5.1.3.13). Catalysed by dTDP-4-dehydrorhamnose 3,5-epimerase: BSF38_03055, rmlC (BSF38_10019).
4. dTDP-4-dehydro-beta-L-rhamnose <=> dTDP-L-rhamnose. dTDP-L-rhamnose + NADP+ <=> dTDP-4-dehydro-beta-L-rhamnose + NADPH + H+ (R02777, EC 1.1.1.133). Catalysed by dTDP-4-dehydrorhamnose reductase: rmlD_1 (BSF38_01519), rmlD_2 (BSF38_05172).

Lipoic acid biosynthesis, plants and bacteria, octanoyl-ACP => dihydrolipoyl-E2/H (module M00881, complete in this genome)
1. Octanoyl-[acp] <=> [Lipoyl-carrier protein E2]-N6-octanoyl-L-lysine. Octanoyl-[acp] + Lipoyl-carrier protein E2 <=> [Lipoyl-carrier protein E2]-N6-octanoyl-L-lysine + Acyl-carrier protein (R12427, EC 2.3.1.181). Catalysed by lipoyl(octanoyl) transferase: lipB (BSF38_05785).
